L-isoleucine degradation II in an organism or community that the file does not name
Subsystem of bin_038 (David-Lee86/min-com-choc), a genome-scale metabolic model of an organism or community that the file does not name. It holds 3 reactions and 3 genes.

1. branched-chain-amino-acid transaminase (BRANCHED-CHAINAMINOTRANSFERILEU-RXN)
   L-isoleucine + 2-oxoglutarate => L-glutamate + (3S)-3-methyl-2-oxopentanoate  (cytosol)
   Genes: bin_038_contig16_86423_87337_+

2. (3S)-3-Methyl-2-oxopentanoate carboxy-lyase (4.1.1.72-RXN)
   H+ + (3S)-3-methyl-2-oxopentanoate => 2-methylbutanal + CO2  (cytosol)

3. RXN-7694
   H+ + 2-methylbutanal + NADH => 2-methylbutanol + NAD+  (cytosol)
   Genes: (bin_038_contig16_280956_281147_+) or (bin_038_contig16_280082_280900_+)

Genes: bin_038_contig16_86423_87337_+, bin_038_contig16_280956_281147_+, bin_038_contig16_280082_280900_+